One subsystem of RA11 (SystemsBioinformatics/pub-data), a genome-scale metabolic model of Pseudomonas putida KT2440: 4 reactions and 8 genes.

1. glycerate 2-kinase, EC 2.7.1.165
   ATP + D-glycerate => 2-phospho-D-glycerate + ADP + H+  (system)
   Genes: PP_3178 or PP_4300

2. tartronate semialdehyde reductase
   D-glycerate + NAD+ <=> NADH + H+ + tartronate semialdehyde  (system)
   Genes: PP_4299

3. glycolate dehydrogenase;glycolate oxidase, EC 1.1.99.14
   an oxidized electron carrier + glycolate => A(H2) + glyoxylate  (system)
   Genes: PP_3745 or PP_3746 or PP_3747 or PP_4737

4. glyoxylate carboligase, EC 4.1.1.47
   2 glyoxylate + H+ => CO2 + tartronate semialdehyde  (system)
   Genes: PP_4297

Genes: PP_3178, PP_4300, PP_4299, PP_3745, PP_3746, PP_3747, PP_4737, PP_4297

Subsystem: glycolate and glyoxylate degradation I